AGORA2 Coprobacillus sp 3 3 56FAA: NAD metabolism
Organism: Coprobacillus sp 3 3 56FAA
16 reactions and 11 genes.

1. L-aspartate oxidase, EC 1.4.3.16
   L-aspartate + Water + O2 → Hydrogen peroxide + Ammonium + Oxaloacetate  (cytosol)
   Genes: HMPREF1021_RS14760

2. L-aspartate oxidase, EC 1.4.3.16
   L-aspartate + Fumarate → proton + Iminoaspartate + Succinate  (cytosol)

3. quinolinate synthase, EC 4.1.99.-
   Dihydroxyacetone phosphate + Iminoaspartate → 2 Water + hydrogenphosphate + quinolinate(2-)  (cytosol)
   Genes: HMPREF1021_RS14755

4. Nicotinate-Nucleotide Diphosphorylase (Carboxylating), EC 2.4.2.19
   2 proton + 5-Phospho-alpha-D-ribose 1-diphosphate + quinolinate(2-) → Carbon dioxide + Nicotinate D-ribonucleotide + Diphosphate  (cytosol)
   Genes: HMPREF1021_RS14765

5. Nicotinate-Nucleotide Adenylyltransferase, EC 2.7.7.1, 2.7.7.18
   ATP + proton + Nicotinate D-ribonucleotide → Deamino-NAD+ + Diphosphate  (cytosol)
   Genes: HMPREF1021_RS18335

6. NAD synthase (nh3), EC 6.3.1.5, 6.3.5.1
   ATP + Deamino-NAD+ + Ammonium → AMP + proton + Nicotinamide adenine dinucleotide + Diphosphate  (cytosol)
   Genes: HMPREF1021_RS06625

7. NAD Synthase (Glutamine-Hydrolysing), EC 6.3.5.1
   ATP + Deamino-NAD+ + L-glutamine + Water → AMP + L-glutamate + proton + Nicotinamide adenine dinucleotide + Diphosphate  (cytosol)
   Genes: HMPREF1021_RS06625

8. Nicotinate-nucleotide dimethylbenzimidazole phosphoribosyltransferase, EC 2.4.2.21
   5,6-Dimethylbenzimidazole + Nicotinate D-ribonucleotide → N1-(5-Phospho-alpha-D-ribosyl)-5,6-dimethylbenzimidazole + proton + Nicotinate  (cytosol)

9. NAPRTase, EC 2.4.2.11
   proton + Nicotinate + 5-Phospho-alpha-D-ribose 1-diphosphate → Nicotinate D-ribonucleotide + Diphosphate  (cytosol)
   Genes: HMPREF1021_RS09245

10. nucleotide phosphatase, EC 2.4.2.1
   proton + Nicotinate + alpha-D-Ribose 1-phosphate ⇌ Nicotinate D-ribonucleoside + hydrogenphosphate  (cytosol)
   Genes: HMPREF1021_RS01465 or HMPREF1021_RS05580

11. L-aspartate oxidase, EC 1.4.3.16
   L-aspartate + O2 → Hydrogen peroxide + proton + Iminoaspartate  (cytosol)
   Genes: HMPREF1021_RS14760

12. NAD Kinase, EC 2.7.1.23
   ATP + Nicotinamide adenine dinucleotide → ADP + proton + Nicotinamide adenine dinucleotide phosphate  (cytosol)
   Genes: HMPREF1021_RS02910

13. NAD kinase (dTTP), EC 2.7.1.23
   dTTP + Nicotinamide adenine dinucleotide → dTDP + proton + Nicotinamide adenine dinucleotide phosphate  (cytosol)
   Genes: HMPREF1021_RS02910

14. NADH peroxidase
   Hydrogen peroxide + proton + Nicotinamide adenine dinucleotide - reduced → 2 Water + Nicotinamide adenine dinucleotide  (cytosol)
   Genes: HMPREF1021_RS07065

15. Purine-Nucleoside Phosphorylase, EC 2.4.2.-, 2.4.2.1
   hydrogenphosphate + N-Ribosylnicotinamide ⇌ proton + Nicotinamide + alpha-D-Ribose 1-phosphate  (cytosol)
   Genes: HMPREF1021_RS01465 or HMPREF1021_RS05580

16. nicotinamidase, EC 3.5.1.19
   Water + Nicotinamide → Nicotinate + Ammonium  (cytosol)
   Genes: HMPREF1021_RS18130

Genes: HMPREF1021_RS14760, HMPREF1021_RS02910, HMPREF1021_RS06625, HMPREF1021_RS09245, HMPREF1021_RS18130, HMPREF1021_RS18335, HMPREF1021_RS14765, HMPREF1021_RS01465, HMPREF1021_RS05580, HMPREF1021_RS07065, HMPREF1021_RS14755